VYCS01-draft (chinnyy/Gapseq_sponge_MAGs): L-homoserine biosynthesis
Organism: an organism or community that the file does not name
4 reactions and 3 genes.

1. ATP:L-aspartate 4-phosphotransferase (rxn00337_c0), EC 2.7.2.4
   ATP + L-Aspartate <-> ADP + 4-Phospho-L-aspartate  (cytosol)
   Genes: contig_1_561888_563258

2. L-Aspartate-4-semialdehyde:NADP+ oxidoreductase (phosphorylating) (rxn01643_c0), EC 1.2.1.11
   Phosphate + NADP + L-Aspartate4-semialdehyde <-> H+ + NADPH + 4-Phospho-L-aspartate  (cytosol)
   Genes: contig_1_678845_677793

3. L-Homoserine:NAD+ oxidoreductase (rxn01301_c0), EC 1.1.1.3
   H+ + NADH + L-Aspartate4-semialdehyde -> NAD + L-Homoserine  (cytosol)
   Genes: contig_1_813516_812545

4. L-Homoserine:NADP+ oxidoreductase (rxn01302_c0), EC 1.1.1.3
   H+ + NADPH + L-Aspartate4-semialdehyde -> NADP + L-Homoserine  (cytosol)
   Genes: contig_1_813516_812545

Genes: contig_1_561888_563258, contig_1_813516_812545, contig_1_678845_677793